Path2Models BMID000000141093: Benzoxazinoid biosynthesis
Organism: Amycolatopsis mediterranei (strain U-32)
2 reactions and 5 genes.
The model assigns no subsystems; reactions are grouped by the KEGG pathway of their KEGG reaction, so a group may be only a fragment of its pathway. Arrows are two-way because the pipeline did not curate directions.

- indole + D-glyceraldehyde 3-phosphate <=> (1S,2R)-1-C-(indol-3-yl)glycerol 3-phosphate(2-) in the intracellular. (1S,2R)-1-C-(indol-3-yl)glycerol 3-phosphate D-glyceraldehyde-3-phosphate-lyase (EC 4.1.2.8, 4.2.1.20), encoded by AMED_2295 or MetaCyc_GCZN_2292_MONOMER or MetaCyc_GCZN_2293_MONOMER or MetaCyc_GCZN_6943_MONOMER.
- CO(2) + succinate(2-) + TRIBOA beta-D-glucoside <=> 2-oxoglutarate + DIBOA beta-D-glucoside + dioxygen in the intracellular. (2R)-4-hydroxy-3-oxo-3,4-dihydro-2H-1,4-benzoxazin-2-yl beta-D-glucopyranoside:oxygen oxidoreductase (7-hydroxylating) (EC 1.14.20.2), encoded by MetaCyc_GCZN_9058_MONOMER.

Genes: AMED_2295, MetaCyc_GCZN_2292_MONOMER, MetaCyc_GCZN_2293_MONOMER, MetaCyc_GCZN_6943_MONOMER, MetaCyc_GCZN_9058_MONOMER